Carnobacterium_maltaromaticum_S44_bc39_testmultiplegenomes (TheMEMOLab/SalmonMicrobialGenomeAtlas_SMGA): Nucleotide salvage pathway
Organism: Carnobacterium maltaromaticum
4 reactions and 7 genes.

1. Adenine Phosphoribosyltransferase (ADPT), EC 2.4.2.7, 2.4.2.8
   Adenine + 5-Phospho-alpha-D-ribose 1-diphosphate → AMP + Diphosphate  (cytosol)
   Genes: Carnobacterium_maltaromaticum_S44_bc39__testmultiplegenomes.RAST.CDS.2283

2. Guanine Phosphoribosyltransferase (GUAPRT), EC 2.4.2.22, 2.4.2.7, 2.4.2.8
   Guanine + 5-Phospho-alpha-D-ribose 1-diphosphate → GMP + Diphosphate  (cytosol)
   Genes: Carnobacterium_maltaromaticum_S44_bc39__testmultiplegenomes.RAST.CDS.590 or Carnobacterium_maltaromaticum_S44_bc39__testmultiplegenomes.RAST.CDS.589 or Carnobacterium_maltaromaticum_S44_bc39__testmultiplegenomes.RAST.CDS.76

3. Hypoxanthine Phosphoribosyltransferase (Hypoxanthine) (HXPRT), EC 2.4.2.8
   Hypoxanthine + 5-Phospho-alpha-D-ribose 1-diphosphate → IMP + Diphosphate  (cytosol)
   Genes: Carnobacterium_maltaromaticum_S44_bc39__testmultiplegenomes.RAST.CDS.589 or Carnobacterium_maltaromaticum_S44_bc39__testmultiplegenomes.RAST.CDS.76 or Carnobacterium_maltaromaticum_S44_bc39__testmultiplegenomes.RAST.CDS.590

4. uracil phosphoribosyltransferase (UPPRT), EC 2.4.2.9
   5-Phospho-alpha-D-ribose 1-diphosphate + uracil → Diphosphate + UMP  (cytosol)
   Genes: Carnobacterium_maltaromaticum_S44_bc39__testmultiplegenomes.RAST.CDS.958 and (Carnobacterium_maltaromaticum_S44_bc39__testmultiplegenomes.RAST.CDS.2007 or Carnobacterium_maltaromaticum_S44_bc39__testmultiplegenomes.RAST.CDS.2006)

Genes: Carnobacterium_maltaromaticum_S44_bc39__testmultiplegenomes.RAST.CDS.2283, Carnobacterium_maltaromaticum_S44_bc39__testmultiplegenomes.RAST.CDS.590, Carnobacterium_maltaromaticum_S44_bc39__testmultiplegenomes.RAST.CDS.589, Carnobacterium_maltaromaticum_S44_bc39__testmultiplegenomes.RAST.CDS.76, Carnobacterium_maltaromaticum_S44_bc39__testmultiplegenomes.RAST.CDS.958, Carnobacterium_maltaromaticum_S44_bc39__testmultiplegenomes.RAST.CDS.2007, Carnobacterium_maltaromaticum_S44_bc39__testmultiplegenomes.RAST.CDS.2006